glycolysis I (from glucose 6-phosphate) in an organism or community that the file does not name
Subsystem of 1_base (AuReMe/MeneVal), a genome-scale metabolic model of an organism or community that the file does not name. It holds 12 reactions and 24 genes.

1. Enolase (2PGADEHYDRAT-RXN)
   2-phospho-D-glycerate <=> H2O + phosphoenolpyruvate  (cytosol)
   Genes: (c1971) or (c3344) or (c4920)

2. Pyruvate kinase I (PEPDEPHOS-RXN)
   H+ + phosphoenolpyruvate + ADP => pyruvate + ATP  (cytosol)
   Genes: (c2268) or (c2071)

3. Phosphoenolpyruvate synthase (PEPSYNTH-RXN)
   H2O + ATP + pyruvate <=> 2 H+ + phosphate + phosphoenolpyruvate + AMP  (cytosol)
   Genes: c2098

4. Probable phosphoglycerate mutase 2 (3PGAREARR-RXN)
   2-phospho-D-glycerate <=> 3-phospho-D-glycerate  (cytosol)
   Genes: (c4438) or (c0831) or (c5482)

5. Phosphoglycerate kinase (PHOSGLYPHOS-RXN)
   3-phospho-D-glycerate + ATP <=> 3-phospho-D-glyceroyl phosphate + ADP  (cytosol)
   Genes: c3504

6. Glyceraldehyde 3-phosphate dehydrogenase A (GAPOXNPHOSPHN-RXN)
   D-glyceraldehyde 3-phosphate + phosphate + NAD+ <=> H+ + 3-phospho-D-glyceroyl phosphate + NADH  (cytosol)
   Genes: (c2184) or (c1843)

7. Probable phosphoglycerate mutase 2 (RXN-15513)
   2-phospho-D-glycerate <=> 3-phospho-D-glycerate  (cytosol)
   Genes: (c0831) or (c5482) or (c4438)

8. Glucose-6-phosphate isomerase (PGLUCISOM-RXN)
   D-glucopyranose 6-phosphate <=> β-D-fructofuranose 6-phosphate  (cytosol)
   Genes: c4991

9. 6-phosphofructokinase isozyme 2 (6PFRUCTPHOS-RXN)
   ATP + β-D-fructofuranose 6-phosphate => H+ + ADP + β-D-fructose 1,6-bisphosphate  (cytosol)
   Genes: (c4867) or (c2121)

10. Fructose-bisphosphate aldolase class II (F16ALDOLASE-RXN)
   β-D-fructose 1,6-bisphosphate <=> glycerone phosphate + D-glyceraldehyde 3-phosphate  (cytosol)
   Genes: (c3503) or (c4284) or (c2623) or (c4483) or (c2177)

11. Triosephosphate isomerase (TRIOSEPISOMERIZATION-RXN)
   D-glyceraldehyde 3-phosphate <=> glycerone phosphate  (cytosol)
   Genes: c4871

12. Fructose-1,6-bisphosphatase (F16BDEPHOS-RXN)
   β-D-fructose 1,6-bisphosphate + H2O => phosphate + β-D-fructofuranose 6-phosphate  (cytosol)
   Genes: (c5329) or (c4877) or (c0843)

Genes: c1971, c3344, c4920, c4438, c0831, c5482, c4867, c2121, c3503, c4284, c2623, c4483, c2177, c5329, c4877, c0843, c2184, c1843, c2268, c2071, c2098, c4991, c3504, c4871